AGORA2 Acinetobacter baumannii SDF: Tetrahydrobiopterin metabolism
Organism: Acinetobacter baumannii SDF
3 reactions and 2 genes.

1. 6, 7-Dihydropteridine Reductase (DHPR), EC 1.5.1.34
   6,7-dihydrobiopterin + H+ + NADH -> NAD+ + 5,6,7,8-tetrahydrobiopterin  (cytosol)
   Genes: Acinetobacter_baumannii_SDF__.RAST.CDS.782
   MetaNetX MNXR97436

2. GTP Cyclohydrolase I (GTPCI), EC 3.5.4.16
   GTP + H2O -> 7,8-dihydroneopterin 3-triphosphate(4-) + Formate + H+  (cytosol)
   Genes: 509170.6.1126_1.peg
   Rhea 17476; KEGG R00424; MetaNetX MNXR100453

3. NADPH:6, 7-Dihydropteridine Oxidoreductase Ec:1.5.1.34 (r0398)
   6,7-dihydrobiopterin + H+ + NADPH -> NADP+ + 5,6,7,8-tetrahydrobiopterin  (cytosol)
   Genes: Acinetobacter_baumannii_SDF__.RAST.CDS.782
   MetaNetX MNXR105334